Vitamin B2 metabolism in Clostridium paraputrificum AGR2156
Subsystem of AGORA 1.03 Clostridium paraputrificum AGR2156, a genome-scale metabolic model of Clostridium paraputrificum AGR2156. It holds 4 reactions and 4 genes.

1. flavin reductase (NAD) (FLVRx), EC 1.5.1.36, 1.5.1.41
   H+ + NADH + Riboflavin → NAD+ + Reduced riboflavin  (cytosol)
   Genes: g.208693.CDS.1401

2. GTP diphosphokinase (GTPDPK), EC 2.7.6.5
   ATP + GTP → AMP + Guanosine 3-diphosphate 5-triphosphate + H+  (cytosol)
   Genes: g.208693.CDS.1568 or g.208693.CDS.810

3. Riboflavin Kinase (RBFK), EC 2.7.1.26
   ATP + Riboflavin → ADP + FMN + H+  (cytosol)
   Genes: g.208693.CDS.1393 and g.208693.CDS.1393

4. FMN Adenylyltransferase (FMNAT), EC 2.7.7.2
   ATP + FMN + H+ → FAD + Diphosphate  (cytosol)
   Genes: g.208693.CDS.1393 and g.208693.CDS.1393